bin23.mdl (vicru93/Community-scale-metabolic-modelling-in-AD): Purine metabolism
Organism: an organism or community that the file does not name
29 reactions and 17 genes.
The model file names no subsystems; reactions are grouped by the subsystem or pathway that their identifiers have in BiGG, VMH, KEGG or MetaCyc, so a group may be only a fragment of its pathway.

1. ATP:AMP phosphotransferase, EC 2.7.4.3
   ATP + AMP + H+ <-> 2 ADP  (cytosol)
   Genes: bin23.fa_assembly.RAST.CDS.634_mRNA and bin23.fa_assembly.RAST.CDS.634
   Rhea 12976; KEGG R00127; MetaNetX MNXR95450

2. 2'-Deoxyguanosine 5'-triphosphate:oxydized-thioredoxin 2'-oxidoreductase, EC 1.17.4.2
   GTP + trdrd -> H2O + dGTP + trdox  (cytosol)
   Genes: bin23.fa_assembly.RAST.CDS.246 and bin23.fa_assembly.RAST.CDS.246_mRNA and bin23.fa_assembly.RAST.CDS.50 and bin23.fa_assembly.RAST.CDS.50_mRNA
   KEGG R02020; MetaNetX MNXR104073

3. dGTP:pyruvate 2-O-phosphotransferase, EC 2.7.1.40
   Pyruvate + dGTP <-> Phosphoenolpyruvate + H+ + dGDP  (cytosol)
   Genes: bin23.fa_assembly.RAST.CDS.644 and bin23.fa_assembly.RAST.CDS.644_mRNA
   Rhea 30794; KEGG R01858; MetaNetX MNXR95613

4. dATP:pyruvate 2-O-phosphotransferase, EC 2.7.1.40
   Pyruvate + dATP <-> Phosphoenolpyruvate + H+ + dADP  (cytosol)
   Genes: bin23.fa_assembly.RAST.CDS.644 and bin23.fa_assembly.RAST.CDS.644_mRNA
   Rhea 30730; KEGG R01138; MetaNetX MNXR97145

5. ATP:dAMP phosphotransferase, EC 2.7.4.11, 2.7.4.3
   ATP + H+ + dAMP <-> ADP + dADP  (cytosol)
   Genes: bin23.fa_assembly.RAST.CDS.634_mRNA and bin23.fa_assembly.RAST.CDS.634
   Rhea 23103; KEGG R01547; MetaNetX MNXR96117

6. ATP:dADP phosphotransferase, EC 2.7.4.6
   ATP + dADP <-> ADP + dATP  (cytosol)
   Genes: bin23.fa_assembly.RAST.CDS.200 and bin23.fa_assembly.RAST.CDS.200_mRNA
   Rhea 27675, 27677; KEGG R01137; MetaNetX MNXR101940

7. ATP:dGDP phosphotransferase, EC 2.7.4.6
   ATP + dGDP <-> ADP + dGTP  (cytosol)
   Genes: bin23.fa_assembly.RAST.CDS.200 and bin23.fa_assembly.RAST.CDS.200_mRNA
   Rhea 27691, 27693; KEGG R01857; MetaNetX MNXR96118

8. dGTP triphosphohydrolase, EC 3.1.5.1
   H2O + dGTP <-> Deoxyguanosine + Triphosphate  (cytosol)
   Genes: bin23.fa_assembly.RAST.CDS.18_mRNA and bin23.fa_assembly.RAST.CDS.18
   Rhea 15196, 15194; KEGG R01856; MetaNetX MNXR102057

9. ATP:GDP phosphotransferase, EC 2.7.4.6
   ATP + GDP <-> ADP + GTP  (cytosol)
   Genes: bin23.fa_assembly.RAST.CDS.200 and bin23.fa_assembly.RAST.CDS.200_mRNA
   Rhea 27687, 27689; KEGG R00330; MetaNetX MNXR96119

10. ATP:IDP phosphotransferase, EC 2.7.4.6
   ATP + IDP <-> ADP + ITP  (cytosol)
   Genes: bin23.fa_assembly.RAST.CDS.200 and bin23.fa_assembly.RAST.CDS.200_mRNA
   Rhea 30350; KEGG R00722; MetaNetX MNXR101941

11. GTP:pyruvate 2-O-phosphotransferase, EC 2.7.1.40
   Pyruvate + GTP -> GDP + Phosphoenolpyruvate + H+  (cytosol)
   Genes: bin23.fa_assembly.RAST.CDS.644 and bin23.fa_assembly.RAST.CDS.644_mRNA
   Rhea 30298; KEGG R00430; MetaNetX MNXR100460

12. 2'-Deoxyguanosine 5'-diphosphate:oxidized-thioredoxin 2'-oxidoreductase, EC 1.17.4.1
   GDP + trdrd -> H2O + dGDP + trdox  (cytosol)
   Genes: bin23.fa_assembly.RAST.CDS.401
   Rhea 28032, 28033; KEGG R02019; MetaNetX MNXR104062

13. Guanine aminohydrolase, EC 3.5.4.3
   H2O + H+ + Guanine -> NH3 + XAN  (cytosol)
   Genes: bin23.fa_assembly.RAST.CDS.573 and bin23.fa_assembly.RAST.CDS.573_mRNA
   Rhea 14668, 14666; KEGG R01676; MetaNetX MNXR100464

14. xanthine:NAD+ oxidoreductase, EC 1.17.1.4, 1.1.1.204
   H2O + NAD + XAN -> NADH + H+ + Urate  (cytosol)
   Rhea 16672; KEGG R02103; MetaNetX MNXR105225

15. Urate:oxygen oxidoreductase, EC 1.7.3.3
   Urate + H2O + O2 -> H2O2 + 5-Hydroxyisourate  (cytosol)
   Rhea 21371; KEGG R02106; MetaNetX MNXR105144

16. ATP:dIDP phosphotransferase, EC 2.7.4.6
   ATP + dIDP <-> ADP + dITP  (cytosol)
   Genes: bin23.fa_assembly.RAST.CDS.200 and bin23.fa_assembly.RAST.CDS.200_mRNA
   Rhea 30942; KEGG R03530; MetaNetX MNXR101934

17. 2'-Deoxyadenosine 5'-triphosphate:oxydized-thioredoxin 2'-oxidoreductase, EC 1.17.4.2
   ATP + trdrd -> H2O + dATP + trdox  (cytosol)
   Genes: bin23.fa_assembly.RAST.CDS.246 and bin23.fa_assembly.RAST.CDS.246_mRNA and bin23.fa_assembly.RAST.CDS.50 and bin23.fa_assembly.RAST.CDS.50_mRNA
   KEGG R02014; MetaNetX MNXR104070

18. rxn04457
   5-Hydroxy-2-oxo-4-ureido-2,5-dihydro-1H-imidazole-5-carboxylate -> CO2 + (R)-Allantoin  (cytosol)
   KEGG R06605; MetaNetX MNXR110387

19. ATP hydrolysis, EC 3.6.4.13, 3.6.3.46, 3.6.3.47, 3.6.3.39, 3.6.3.31, 3.6.3.32, 3.6.3.49, 3.6.3.34, 3.6.3.35, 3.6.3.25, 3.6.3.23, 3.6.3.24, 3.6.3.21, 3.6.3.10, 3.6.3.3, 3.6.3.12, 3.6.3.27, 3.6.3.19, 3.6.3.43, 3.6.3.29, 3.6.4.12, 3.6.4.6, 3.6.1.3, 3.6.4.5, 3.6.3.40, 3.6.3.42, 3.6.3.20, 3.6.3.5, 3.6.3.8, 3.6.1.5, 3.6.3.2, 3.6.3.38, 3.6.4.8, 3.6.3.33, 3.6.3.22, 3.6.1.8, 3.6.3.28, 3.6.3.30, 3.6.3.17, 3.6.3.50, 3.6.3.51, 3.6.3.18, 3.6.3.48, 3.6.3.36, 3.6.3.16, 3.6.3.7, 3.6.4.1, 3.6.3.9, 3.6.4.9, 3.6.3.6, 3.6.4.10, 3.6.3.44, 3.6.3.4, 3.6.3.15, 3.6.3.52, 3.6.3.55, 3.6.4.2, 3.6.3.26, 3.6.3.41, 3.6.3.1, 3.6.4.7, 3.6.4.4, 3.6.1.15, 3.6.3.53, 3.6.3.54, 3.6.3.14, 3.6.3.37, 3.6.4.3, 3.6.4.11, 3.6.3.11
   ATP + H2O -> ADP + Phosphate + H+  (cytosol)
   Rhea 15184, 20855; KEGG R00086, R10531; MetaNetX MNXR115580, MNXR115584

20. AMP phosphoribohydrolase, EC 3.2.2.4
   H2O + AMP -> ribose-5-phosphate + Adenine  (cytosol)
   Rhea 20130, 20132; KEGG R00182; MetaNetX MNXR106425

21. Adenine aminohydrolase, EC 3.5.4.2
   Adenine + H2O + H+ -> NH3 + HYXN  (cytosol)
   Rhea 23691, 23689; KEGG R01244; MetaNetX MNXR95443

22. hypoxanthine:NAD+ oxidoreductase, EC 1.17.1.4
   HYXN + H2O + NAD -> NADH + H+ + XAN  (cytosol)
   Rhea 24671, 24673; KEGG R01768; MetaNetX MNXR100747

23. Allantoate amidinohydrolase, EC 3.5.3.4
   Allantoate + H2O -> Urea + Ureidoglycolate  (cytosol)
   Rhea 11019, 11017; KEGG R02422; MetaNetX MNXR95767, MNXR141934

24. (S)-ureidoglycolate urea-lyase (glyoxylate-forming), EC 4.3.2.3
   Ureidoglycolate -> Glyoxalate + Urea  (cytosol)
   Rhea 11305, 11307; KEGG R00776; MetaNetX MNXR106681, MNXR141510

25. 5-formaminoimidazole-4-carboxamide-1-beta-D-ribofuranosyl 5'-monophosphate synthetase, EC 6.3.4.-, 6.3.4.23
   ATP + Formate + AICAR -> ADP + Phosphate + FAICAR  (cytosol)
   Rhea 24839; KEGG R06975; MetaNetX MNXR95640

26. IMP 1,2-hydrolase (decyclizing), EC 2.1.2.3, 3.5.4.10
   FAICAR -> H2O + IMP  (cytosol)
   Rhea 18448; KEGG R01127; MetaNetX MNXR100783

27. IMP:L-aspartate ligase (GDP-forming), EC 6.3.4.4
   GTP + L-Aspartate + IMP -> Phosphate + GDP + 2 H+ + Adenylosuccinate  (cytosol)
   Genes: bin23.fa_assembly.RAST.CDS.61_mRNA and bin23.fa_assembly.RAST.CDS.61
   Rhea 15756, 15754; KEGG R01135; MetaNetX MNXR140004, MNXR95495

28. N6-(1,2-dicarboxyethyl)AMP AMP-lyase (fumarate-forming), EC 4.3.2.2
   Adenylosuccinate -> Fumarate + AMP  (cytosol)
   Rhea 16856; KEGG R01083; MetaNetX MNXR140008, MNXR95493

29. Inosine 5'-monophosphate phosphohydrolase, EC 3.1.3.5, 3.1.3.99
   H2O + IMP -> Phosphate + Inosine  (cytosol)
   Rhea 27719, 27721; KEGG R01126; MetaNetX MNXR102030